One subsystem of SRR9220579.asm1 (Gibbons-Lab/2021_microbiome_course_data), a genome-scale metabolic model of an organism or community that the file does not name: 231 reactions and 281 genes (part 1 of 2).
The model file names no subsystems; reactions are grouped by the subsystem or pathway that their identifiers have in BiGG, VMH, KEGG or MetaCyc, so a group may be only a fragment of its pathway.

- 2 Hydroxymethyl phenol [extracellular space] + H+ [extracellular space] ⇌ 2 Hydroxymethyl phenol [cytosol] + H+ [cytosol]. 2  hydroxymethyl phenol transport inout via proton symport, no gene assigned.
- 2-Phosphoglycolate [extracellular space] + H+ [extracellular space] ⇌ 2-Phosphoglycolate [cytosol] + H+ [cytosol]. 2 Phosphoglycolate transport inout via proton symport, no gene assigned.
- 4-Hydroxy-benzyl alcohol [extracellular space] ⇌ 4-Hydroxy-benzyl alcohol [cytosol]. MNXR68734, no gene assigned.
- Trans 4 Hydroxy L proline [extracellular space] ⇌ Trans 4 Hydroxy L proline [cytosol]. Trans-4-Hydroxy-L-proline transport (transport mechanism unknown - evidence from biolog data), no gene assigned.
- 4-Hydroxy-L-threonine [extracellular space] ⇌ 4-Hydroxy-L-threonine [periplasm]. 4-hydroxy-L-threonine transport, encoded by k141_1241_2 or k141_143_21 or k141_1653_20 or k141_727_25.
- N-Acetyl-D-glucosamine [extracellular space] + Phosphoenolpyruvate [cytosol] → N-Acetyl-D-glucosamine 6-phosphate [cytosol] + Pyruvate [cytosol]. N-Acetyl-D-glucosamine transport via PEP:Pyr PTS, encoded by k141_200_26 or k141_645_13 or (k141_1830_19 and k141_645_13) or (k141_1128_44 and k141_1830_19 and k141_645_13).
- D-Galactose [extracellular space] + Phosphoenolpyruvate [cytosol] ⇌ D-Galactose 6-phosphate [cytosol] + Pyruvate [cytosol]. Galactose transport via PTS, encoded by k141_1322_8 and k141_645_13 and k141_697_93.
- Lactose [extracellular space] + Phosphoenolpyruvate [cytosol] ⇌ Lactose-6-phosphate [cytosol] + Pyruvate [cytosol]. Lactose transport via PEP:Pyr PTS, encoded by k141_1322_8 and k141_697_93.
- Adenosine [extracellular space] + H+ [extracellular space] → Adenosine [cytosol] + H+ [cytosol]. Adenosine transport in via proton symport, encoded by k141_1398_2.
- Ala-Gln [extracellular space] + ATP [cytosol] + H2O [cytosol] → ADP [cytosol] + Ala-Gln [cytosol] + H+ [cytosol] + Phosphate [cytosol]. Dipeptide transport via ABC system ala-gln, encoded by k141_335_54.
- L-alanylglycine [extracellular space] + ATP [cytosol] + H2O [cytosol] → ADP [cytosol] + L-alanylglycine [cytosol] + H+ [cytosol] + Phosphate [cytosol]. Dipeptide transport via ABC system ala-gly, encoded by k141_335_54.
- Ala-His [extracellular space] + ATP [cytosol] + H2O [cytosol] → ADP [cytosol] + Ala-His [cytosol] + H+ [cytosol] + Phosphate [cytosol]. Dipeptide transport via ABC system ala-his, encoded by k141_335_54.
- Ala-Leu [extracellular space] + ATP [cytosol] + H2O [cytosol] → ADP [cytosol] + Ala-Leu [cytosol] + H+ [cytosol] + Phosphate [cytosol]. Dipeptide transport via ABC system ala-leu, encoded by k141_335_54.
- Ala-L-Thr-L [extracellular space] + ATP [cytosol] + H2O [cytosol] → ADP [cytosol] + Ala-L-Thr-L [cytosol] + H+ [cytosol] + Phosphate [cytosol]. Dipeptide transport via ABC system ala-thr, encoded by k141_335_54.
- L-Alanine [extracellular space] + ATP [cytosol] + H2O [cytosol] → ADP [cytosol] + L-Alanine [cytosol] + H+ [cytosol] + Phosphate [cytosol]. L-alanine transport via ABC system, encoded by k141_1123_3 or k141_1184_57 or k141_300_14 or k141_300_15 or (k141_304_10 and k141_304_11 and k141_304_8 and k141_304_9).
- Arbutin [extracellular space] + Phosphoenolpyruvate [cytosol] → Arbutin 6-phosphate [cytosol] + Pyruvate [cytosol]. Arbutin transport via PEPPyr PTS, encoded by k141_645_13 or (k141_200_26 and k141_645_13).
- L-Arabinose [extracellular space] + ATP [cytosol] + H2O [cytosol] → ADP [cytosol] + L-Arabinose [cytosol] + H+ [cytosol] + Phosphate [cytosol]. L-arabinose transport via ABC system (EC 3.6.3.17), encoded by k141_1218_1 and k141_472_1.
- L-Arabinose [extracellular space] + H+ [extracellular space] → L-Arabinose [cytosol] + H+ [cytosol]. L-arabinose transport via proton symport, encoded by k141_1584_33 or k141_472_1 or k141_63_2.
- L-Ascorbate [extracellular space] + Phosphoenolpyruvate [cytosol] → L-ascorbate-6-phosphate [cytosol] + Pyruvate [cytosol]. L-ascorbate transport via PEP:Pyr PTS, encoded by k141_184_11 and k141_645_13.
- L-Asparagine [extracellular space] + H+ [extracellular space] → L-Asparagine [cytosol] + H+ [cytosol]. L asparagine reversible transport via proton symport, encoded by k141_1510_24 or k141_1659_5 or k141_184_63.
- Arsenite [cytosol] ⇌ Arsenite [extracellular space]. Arsenite transport via diffusion (extracellular to cytoplasm), encoded by k141_1622_5.
- Arsenate [cytosol] → Arsenate [extracellular space]. Arsenate transporter, encoded by k141_1622_5.
- L-Aspartate [extracellular space] + ATP [cytosol] + H2O [cytosol] → ADP [cytosol] + L-Aspartate [cytosol] + H+ [cytosol] + Phosphate [cytosol]. L-aspartate transport via ABC system (EC 3.6.3.21), encoded by k141_1123_3 or k141_1184_57 or k141_300_14 or k141_300_15 or (k141_1123_3 and k141_300_14) or (k141_1830_2 and k141_1830_3 and k141_1830_4).
- L-Aspartate [extracellular space] + H+ [extracellular space] → L-Aspartate [cytosol] + H+ [cytosol]. L aspartate reversible transport via proton symport, encoded by k141_1292_12 or k141_1510_24 or k141_1659_5 or k141_184_127 or k141_184_63.
- Beta-Alanine [extracellular space] + H+ [extracellular space] → Beta-Alanine [cytosol] + H+ [cytosol]. Beta Alanine transport in via proton symport, encoded by k141_731_7.
- ATP [cytosol] + Biotin [extracellular space] + H2O [cytosol] → ADP [cytosol] + Biotin [cytosol] + H+ [cytosol] + Phosphate [cytosol]. Biotin ABC transporter, encoded by k141_1117_2 and k141_1533_9.
- ATP [cytosol] + Butanesulfonate [extracellular space] + H2O [cytosol] → ADP [cytosol] + Butanesulfonate [cytosol] + H+ [cytosol] + Phosphate [cytosol]. Butanesulfonate transport via ABC system, encoded by k141_143_26 and k141_919_22.
- ATP [cytosol] + Calcium [cytosol] + H2O [cytosol] → ADP [cytosol] + Calcium [extracellular space] + H+ [cytosol] + Phosphate [cytosol]. Calcium efflux  via ABC system (EC 3.6.3.8), encoded by k141_1399_9.
- Calcium [cytosol] + H+ [extracellular space] → Calcium [extracellular space] + H+ [cytosol]. Calcium transport inout via proton antiporter, encoded by k141_228_20.
- 2 Ferrocytochrome c C42H53FeN8O6S2 [cytosol] + Hydrogen peroxide [periplasm] → 2 Ferricytochrome c C42H52FeN8O6S2 [cytosol] + 2 H2O [periplasm]. Cytochrome c peroxidase, encoded by k141_1596_2.
- ATP [cytosol] + Cadmium [cytosol] + H2O [cytosol] → ADP [cytosol] + Cadmium [extracellular space] + H+ [cytosol] + Phosphate [cytosol]. Cadmium transport out via ABC system (EC 3.6.3.3, 3.6.3.46), encoded by k141_1622_54 or k141_1674_33.
- ATP [cytosol] + Cellobiose [extracellular space] + H2O [cytosol] → ADP [cytosol] + Cellobiose [cytosol] + H+ [cytosol] + Phosphate [cytosol]. Cellobiose transport via ATP transporter, encoded by k141_206_4 or (k141_206_2 and k141_315_3 and k141_97_35).
- ATP [cytosol] + Choline sulfate [extracellular space] + H2O [cytosol] → ADP [cytosol] + Choline sulfate [cytosol] + H+ [cytosol] + Phosphate [cytosol]. Choline sulfate transport in via ABC system, encoded by k141_87_10 and k141_87_11.
- ATP [cytosol] + L-Carnitine [extracellular space] + H2O [cytosol] → ADP [cytosol] + L-Carnitine [cytosol] + H+ [cytosol] + Phosphate [cytosol]. L-carnitine transport via ABC system, encoded by k141_87_10 or (k141_87_10 and k141_87_11).
- ATP [cytosol] + Crotonobetaine [extracellular space] + H2O [cytosol] → ADP [cytosol] + Crotonobetaine [cytosol] + H+ [cytosol] + Phosphate [cytosol]. Crotonobetaine transport in via ABC system, encoded by k141_87_10 or (k141_87_10 and k141_87_11).
- ATP [cytosol] + L-Cysteine [extracellular space] + H2O [cytosol] → ADP [cytosol] + L-Cysteine [cytosol] + H+ [cytosol] + Phosphate [cytosol]. L-cysteine transport via ABC system (EC 3.6.3.21), encoded by k141_1123_3 or k141_1184_57 or k141_300_14 or k141_300_15 or (k141_135_32 and k141_300_14).
- Cytidine [extracellular space] + H+ [extracellular space] → Cytidine [cytosol] + H+ [cytosol]. Cytidine transport in via proton symport, encoded by k141_1135_18 or k141_1398_2 or k141_1510_29.
- Chloride [extracellular space] ⇌ Chloride [cytosol]. Major Facilitator(MFS) TCDB:2.A.1.14.6, encoded by k141_883_5.
- D-Alanine [extracellular space] + H+ [extracellular space] → D-Alanine [cytosol] + H+ [cytosol]. D-alanine transport via proton symport, encoded by k141_154_12 or k141_1736_3 or k141_548_31 or k141_563_3.
- Dodecanoate (n-C12:0) [periplasm] + H+ [periplasm] → Dodecanoate (n-C12:0) [cytosol] + H+ [cytosol]. Dodecanoate transport via proton symport, encoded by k141_1621_11.
- Dihydroxyacetone [extracellular space] ⇌ Dihydroxyacetone [cytosol]. Dihydroxyacetone transport via facilitated diffusion, encoded by k141_100_29.
- Ala L asp L [extracellular space] + ATP [cytosol] + H2O [cytosol] → ADP [cytosol] + Ala L asp L [cytosol] + H+ [cytosol] + Phosphate [cytosol]. Dipeptide transport via ABC system  ala asp, encoded by k141_335_54 or (k141_71_6 and k141_71_7 and k141_71_8 and k141_97_64).
- ATP [cytosol] + Gly glu L [extracellular space] + H2O [cytosol] → ADP [cytosol] + Gly glu L [cytosol] + H+ [cytosol] + Phosphate [cytosol]. Dipeptide transport via ABC system  gly glu, encoded by k141_335_54 or (k141_71_6 and k141_71_7 and k141_71_8 and k141_97_64).
- ATP [cytosol] + H2O [cytosol] + Met L ala L C8H16N2O3S [extracellular space] → ADP [cytosol] + H+ [cytosol] + Met L ala L C8H16N2O3S [cytosol] + Phosphate [cytosol]. Dipeptide transport via ABC system  met ala, encoded by k141_335_54 or (k141_71_6 and k141_71_7 and k141_71_8 and k141_97_64).
- ATP [cytosol] + Gly asp L [extracellular space] + H2O [cytosol] → ADP [cytosol] + Gly asp L [cytosol] + H+ [cytosol] + Phosphate [cytosol]. Dipeptide transport via ABC system  gly asp, encoded by k141_335_54 or (k141_71_6 and k141_71_7 and k141_71_8 and k141_97_64).
- ATP [cytosol] + Gly pro L C7H12N2O3 [extracellular space] + H2O [cytosol] → ADP [cytosol] + Gly pro L C7H12N2O3 [cytosol] + H+ [cytosol] + Phosphate [cytosol]. Dipeptide transport via ABC system  gly pro L, encoded by k141_335_54 or (k141_71_6 and k141_71_7 and k141_71_8 and k141_97_64).
- ATP [cytosol] + Cys Gly [extracellular space] + H2O [cytosol] → ADP [cytosol] + Cys Gly [cytosol] + H+ [cytosol] + Phosphate [cytosol]. Dipeptide transport via ABC system  cgly, encoded by k141_335_54 or (k141_71_6 and k141_71_7 and k141_71_8 and k141_97_64).
- Ala L glu L [extracellular space] + ATP [cytosol] + H2O [cytosol] → ADP [cytosol] + Ala L glu L [cytosol] + H+ [cytosol] + Phosphate [cytosol]. Dipeptide transport via ABC system  ala glu, encoded by k141_335_54 or (k141_71_6 and k141_71_7 and k141_71_8 and k141_97_64).
- ATP [cytosol] + Gly asn L [extracellular space] + H2O [cytosol] → ADP [cytosol] + Gly asn L [cytosol] + H+ [cytosol] + Phosphate [cytosol]. Dipeptide transport via ABC system  gly asn, encoded by k141_335_54 or (k141_71_6 and k141_71_7 and k141_71_8 and k141_97_64).
- 5'-deoxyribose [cytosol] → 5'-deoxyribose [extracellular space]. 5-Deoxy-D-ribose transport by diffusion, no gene assigned.
- 5-Methylthio-5-deoxy-D-ribulose 1-phosphate [cytosol] → 5-Methylthio-5-deoxy-D-ribulose 1-phosphate [extracellular space]. S-methyl-5-thio-D-ribose 1-phosphate transport via diffusion, no gene assigned.
- H+ [extracellular space] + D-Serine [extracellular space] → H+ [cytosol] + D-Serine [cytosol]. D-serine transport via proton symport, encoded by k141_154_12 or k141_1736_3 or k141_548_31 or k141_563_3.
- 1-deoxy-D-xylulose [extracellular space] ⇌ 1-deoxy-D-xylulose [periplasm]. 1-deoxy-d-xyluose transport, encoded by k141_1241_2 or k141_143_21 or k141_1653_20 or k141_727_25.
- Ethanolamine [extracellular space] + H+ [extracellular space] → Ethanolamine [cytosol] + H+ [cytosol]. Ethanolamine transport inout via proton symport, encoded by k141_645_39.
- ATP [cytosol] + Ethanesulfonate [extracellular space] + H2O [cytosol] → ADP [cytosol] + Ethanesulfonate [cytosol] + H+ [cytosol] + Phosphate [cytosol]. Ethanesulfonate transport via ABC system, encoded by k141_143_26 and k141_919_22.
- ATP [cytosol] + Fe2+ [extracellular space] + H2O [cytosol] → ADP [cytosol] + Fe2+ [cytosol] + H+ [cytosol] + Phosphate [cytosol]. Iron (II) transport via ABC system, encoded by k141_138_7 or k141_297_48 or (k141_297_50 and k141_328_11) or (k141_297_50 and k141_328_11 and k141_328_13) or (k141_328_13 and k141_475_4 and k141_475_5 and k141_475_6).
- ATP [cytosol] + Fe(III)dicitrate [extracellular space] + H2O [cytosol] → ADP [cytosol] + 2 Citrate [cytosol] + Iron (Fe3+) [cytosol] + H+ [cytosol] + Phosphate [cytosol]. Iron transport from ferric-dicitrate via ABC system, encoded by k141_297_50 and k141_328_11.
- Iron (Fe3+) [extracellular space] ⇌ Iron (Fe3+) [cytosol]. Ferric iron uptake, plasma membrane, encoded by (k141_1107_10 and k141_234_5) or (k141_234_5 and k141_234_6).
- ATP [cytosol] + Iron (Fe3+) [extracellular space] + H2O [cytosol] → ADP [cytosol] + Iron (Fe3+) [cytosol] + H+ [cytosol] + Phosphate [cytosol]. Iron (III) transport via ABC system (EC 3.6.3.30), encoded by k141_248_3 or k141_327_11 or k141_328_13 or k141_981_10 or k141_981_11 or (k141_248_3 and k141_248_4) or (k141_248_3 and k141_981_11) or (k141_248_4 and k141_981_10) or (k141_981_10 and k141_981_11).
- ATP [cytosol] + 2 Citrate [extracellular space] + Iron (Fe3+) [extracellular space] + H2O [cytosol] → ADP [cytosol] + 2 Citrate [cytosol] + Iron (Fe3+) [cytosol] + H+ [cytosol] + Phosphate [cytosol]. Iron  III  dicitrate transport via ABC system, encoded by k141_475_3 or k141_981_10 or (k141_248_3 and k141_248_4) or (k141_981_10 and k141_981_11) or (k141_297_49 and k141_475_4 and k141_475_6).
- Formate [extracellular space] + H+ [extracellular space] → Formate [cytosol] + H+ [cytosol]. Formate transport in via proton symport, encoded by k141_191_5 or k141_394_18.
- D-Fructose [extracellular space] + Phosphoenolpyruvate [cytosol] → D-Fructose 1-phosphate [cytosol] + Pyruvate [cytosol]. D-fructose transport via PEP:Pyr PTS, encoded by k141_1398_5 or (k141_100_54 and k141_100_55) or (k141_1398_5 and k141_645_13) or (k141_1515_4 and k141_741_9) or (k141_1515_6 and k141_697_11) or (k141_645_13 and k141_697_11) or (k141_645_13 and k141_697_12) or (k141_645_13 and k141_697_13) or (k141_741_7 and k141_741_8 and k141_741_9) or (k141_1515_6 and k141_531_4 and k141_697_11 and k141_697_13) or (k141_1515_7 and k141_531_3 and k141_741_7 and k141_741_8) or (k141_645_13 and k141_697_11 and k141_697_12 and k141_697_13).
- D-Fructose [periplasm] + H+ [periplasm] → D-Fructose [cytosol] + H+ [cytosol]. D-fructose transport in via proton symport (periplasm), encoded by k141_97_31.
- Fumarate [extracellular space] + H+ [extracellular space] → Fumarate [cytosol] + H+ [cytosol]. Fumarate reversible transport via symport, encoded by k141_323_11 or k141_368_9.
- D-Galactonate [extracellular space] + H+ [extracellular space] → D-Galactonate [cytosol] + H+ [cytosol]. D-galactonate transport via proton symport, reversible, encoded by k141_100_67.
- D Galactarate [extracellular space] + H+ [extracellular space] → D Galactarate [cytosol] + H+ [cytosol]. Galactarate transport in via proton symport, encoded by k141_1584_88.
- Galactitol [extracellular space] + Phosphoenolpyruvate [cytosol] → Galactitol 1-phosphate [cytosol] + Pyruvate [cytosol]. Galactitol transport via PEP:Pyr PTS, encoded by k141_645_13 or (k141_1622_38 and k141_645_13) or (k141_1622_38 and k141_845_1) or (k141_1622_38 and k141_1622_40 and k141_845_1).
- D-Galacturonate [extracellular space] + H+ [extracellular space] → D-Galacturonate [cytosol] + H+ [cytosol]. D-galacturonate transport via proton symport, reversible, encoded by k141_1511_2.
- ATP [cytosol] + D-Galactose [extracellular space] + H2O [cytosol] → ADP [cytosol] + D-Galactose [cytosol] + H+ [cytosol] + Phosphate [cytosol]. D-galactose transport via ABC system (EC 3.6.3.17), encoded by k141_1510_17 or (k141_327_10 and k141_327_8 and k141_327_9).
- D-Galactose [extracellular space] + H+ [extracellular space] → D-Galactose [cytosol] + H+ [cytosol]. D galactose transport in via proton symport, encoded by k141_1494_1 or k141_1584_33 or k141_1584_76 or k141_1715_66 or k141_697_54.
- D-Glucosamine [extracellular space] + Phosphoenolpyruvate [cytosol] → D-Glucosamine 6-phosphate [cytosol] + Pyruvate [cytosol]. D-glucosamine transport via PEP:Pyr PTS, encoded by k141_1399_11 or k141_200_26 or k141_645_13 or (k141_1830_19 and k141_645_13).
- ATP [cytosol] + Gamma-butyrobetaine [extracellular space] + H2O [cytosol] → ADP [cytosol] + Gamma-butyrobetaine [cytosol] + H+ [cytosol] + Phosphate [cytosol]. Gamma butyrobetaine transport in via ABC system, encoded by k141_87_10 and k141_87_11.
- D-Gluconate [extracellular space] + H+ [extracellular space] → D-Gluconate [cytosol] + H+ [cytosol]. D-gluconate transport via proton symport, reversible, encoded by k141_1032_13 or k141_138_2.
- D-Glucuronate [extracellular space] + H+ [extracellular space] → D-Glucuronate [cytosol] + H+ [cytosol]. D-glucuronate transport via proton symport, reversible, encoded by k141_1511_2 or k141_325_5.
- ATP [cytosol] + D-Glucose [extracellular space] + H2O [cytosol] → ADP [cytosol] + D-Glucose [cytosol] + H+ [cytosol] + Phosphate [cytosol]. D-glucose transport via ABC system (EC 3.6.3.17), encoded by (k141_1218_1 and k141_472_1) or (k141_327_8 and k141_97_55) or (k141_327_10 and k141_327_8 and k141_327_9) or (k141_1218_1 and k141_1252_2 and k141_304_14 and k141_304_16).
- D-Glucose [extracellular space] + Phosphoenolpyruvate [cytosol] → D-Glucose 6-phosphate [cytosol] + Pyruvate [cytosol]. D-glucose transport via PEP:Pyr PTS, encoded by k141_200_26 or (k141_1128_44 and k141_645_13) or (k141_1584_60 and k141_645_14) or (k141_1830_19 and k141_645_13) or (k141_645_13 and k141_697_11) or (k141_645_13 and k141_697_12) or (k141_645_13 and k141_697_13) or (k141_1128_44 and k141_335_68 and k141_645_13).
- ATP [cytosol] + L-Glutamine [extracellular space] + H2O [cytosol] → ADP [cytosol] + L-Glutamine [cytosol] + H+ [cytosol] + Phosphate [cytosol]. L-glutamine transport via ABC system (EC 3.6.3.21), encoded by k141_1123_3 or k141_1184_57 or k141_1735_1 or k141_300_14 or k141_300_15 or (k141_1123_2 and k141_1735_1) or (k141_1123_3 and k141_607_32) or (k141_300_12 and k141_300_14 and k141_607_31) or (k141_1123_2 and k141_1503_1 and k141_300_14 and k141_607_32) or (k141_135_34 and k141_1830_2 and k141_495_1 and k141_632_2).
- ATP [cytosol] + Beta-1,3/1,4-glucan (Barley, n=6, Glc beta1->3,4 Glc) [extracellular space] + H2O [cytosol] → ADP [cytosol] + Beta-1,3/1,4-glucan (Barley, n=6, Glc beta1->3,4 Glc) [cytosol] + H+ [cytosol] + Phosphate [cytosol]. Glucan transport via ATP transporter, encoded by k141_315_3 and k141_982_11.
- ATP [cytosol] + Beta-1,3/1,4-glucan (Barley, n=4, Glc beta1->3,4 Glc) [extracellular space] + H2O [cytosol] → ADP [cytosol] + Beta-1,3/1,4-glucan (Barley, n=4, Glc beta1->3,4 Glc) [cytosol] + H+ [cytosol] + Phosphate [cytosol]. Glucan transport via ATP transporter, encoded by k141_315_3 and k141_982_11.
- ATP [cytosol] + L-Glutamate [extracellular space] + H2O [cytosol] → ADP [cytosol] + L-Glutamate [cytosol] + H+ [cytosol] + Phosphate [cytosol]. L-glutamate transport via ABC system (EC 3.6.3.21), encoded by k141_1123_3 or k141_1184_57 or k141_300_14 or k141_300_15 or (k141_1123_3 and k141_300_14) or (k141_1123_3 and k141_607_32) or (k141_1830_2 and k141_1830_3 and k141_1830_4).
- L-Glutamate [extracellular space] + H+ [extracellular space] → L-Glutamate [cytosol] + H+ [cytosol]. L glutamate transport via proton symport  reversible, encoded by k141_1292_12 or k141_1510_24 or k141_184_127 or k141_697_54.
- L-Glutamate [extracellular space] + Sodium [extracellular space] → L-Glutamate [cytosol] + Sodium [cytosol]. Na+/glutamate symport, encoded by k141_1292_12 or k141_184_127 or k141_343_12 or k141_697_100.
- Glycerol 3-phosphate [extracellular space] + H+ [extracellular space] → Glycerol 3-phosphate [cytosol] + H+ [cytosol]. Glycerol 3 phosphate transport in via proton symport, encoded by k141_1305_9.
- ATP [cytosol] + Glycine betaine [extracellular space] + H2O [cytosol] → ADP [cytosol] + Glycine betaine [cytosol] + H+ [cytosol] + Phosphate [cytosol]. Glycine betaine transport via ABC system, encoded by k141_87_10 or (k141_731_23 and k141_731_24) or (k141_87_10 and k141_87_11) or (k141_731_23 and k141_87_10 and k141_87_8).
- Glycine betaine [extracellular space] + H+ [extracellular space] → Glycine betaine [cytosol] + H+ [cytosol]. Glycine betaine transport via proton symport, reversible, encoded by k141_1559_2.
- ATP [cytosol] + Glycerol 3-phosphate [extracellular space] + H2O [cytosol] → ADP [cytosol] + Glycerol 3-phosphate [cytosol] + H+ [cytosol] + Phosphate [cytosol]. Sn-Glycerol 3-phosphate transport via ABC system (EC 3.6.3.20), encoded by (k141_1180_2 and k141_304_13 and k141_304_14) or (k141_1457_2 and k141_304_15 and k141_304_16).
- Glycerol 3-phosphate [extracellular space] + Phosphate [cytosol] → Glycerol 3-phosphate [cytosol] + Phosphate [extracellular space]. Glycerol-3-phosphate : phosphate antiporter, encoded by k141_1305_9 or k141_159_8 or k141_738_3.
- ATP [cytosol] + Gly-Cys [extracellular space] + H2O [cytosol] → ADP [cytosol] + Gly-Cys [cytosol] + Phosphate [cytosol]. Gly-Cys ABC transporters, encoded by k141_335_54.
- ATP [cytosol] + Gly-Gln [extracellular space] + H2O [cytosol] → ADP [cytosol] + Gly-Gln [cytosol] + H+ [cytosol] + Phosphate [cytosol]. Dipeptide transport via ABC system gly-gln, encoded by k141_335_54.
- ATP [cytosol] + Glycine-glycine-glutamine tripeptide [extracellular space] + H2O [cytosol] → ADP [cytosol] + Glycine-glycine-glutamine tripeptide [cytosol] + H+ [cytosol] + Phosphate [cytosol]. Tripeptide transport, encoded by k141_335_54.
- ATP [cytosol] + Gly-Leu [extracellular space] + H2O [cytosol] → ADP [cytosol] + Gly-Leu [cytosol] + Phosphate [cytosol]. Gly-Leu ABC transporters, encoded by k141_335_54.
- ATP [cytosol] + Gly-Met [extracellular space] + H2O [cytosol] → ADP [cytosol] + Gly-Met [cytosol] + H+ [cytosol] + Phosphate [cytosol]. Dipeptide transport via ABC system gly-met, encoded by k141_335_54.
- ATP [cytosol] + Gly-Phe [extracellular space] + H2O [cytosol] → ADP [cytosol] + Gly-Phe [cytosol] + Phosphate [cytosol]. Gly-Phe ABC transporters, encoded by k141_335_54.
- ATP [cytosol] + Gly-Tyr [extracellular space] + H2O [cytosol] → ADP [cytosol] + Gly-Tyr [cytosol] + Phosphate [cytosol]. Gly-Try ABC transporters, encoded by k141_335_54.
- ATP [cytosol] + Glycine [periplasm] + H2O [cytosol] → ADP [cytosol] + Glycine [cytosol] + H+ [cytosol] + Phosphate [cytosol]. Glycine transport via ABC system, encoded by (k141_304_10 and k141_304_11 and k141_304_9) or (k141_1503_1 and k141_1503_2 and k141_1503_3 and k141_1503_4).
- ATP [cytosol] + Reduced glutathione [extracellular space] + H2O [cytosol] → ADP [cytosol] + Reduced glutathione [cytosol] + H+ [cytosol] + Phosphate [cytosol]. Glutathione transport, encoded by (k141_1123_3 and k141_300_14) or (k141_135_32 and k141_300_14) or (k141_71_7 and k141_918_50) or (k141_1622_45 and k141_918_50 and k141_97_35 and k141_97_36) or (k141_1622_45 and k141_918_50 and k141_97_36 and k141_982_11) or (k141_918_47 and k141_918_50 and k141_97_35 and k141_97_36) or (k141_918_47 and k141_918_50 and k141_97_36 and k141_982_11) or (k141_918_50 and k141_97_34 and k141_97_35 and k141_97_36) or (k141_918_50 and k141_97_34 and k141_97_36 and k141_982_11).
- Hydrogen sulfide [cytosol] ⇌ Hydrogen sulfide [extracellular space]. H2s transport (diffusion), spontaneous (no gene).
- H+ [periplasm] + Hexadecanoate (n-C16:0) [periplasm] → H+ [cytosol] + Hexadecanoate (n-C16:0) [cytosol]. Hexadecanoate transport via proton symport, encoded by k141_334_7.
- ATP [cytosol] + H2O [cytosol] + Protoheme [extracellular space] → ADP [cytosol] + H+ [cytosol] + Protoheme [cytosol] + Phosphate [cytosol]. Heme transport via ABC system (EC 3.6.3.41), encoded by k141_475_6 or k141_727_10 or (k141_475_5 and k141_475_6).
- ATP [cytosol] + H2O [cytosol] + Hexanesulfonate [extracellular space] → ADP [cytosol] + H+ [cytosol] + Hexanesulfonate [cytosol] + Phosphate [cytosol]. Hexanesulfonate transport via ABC system, encoded by k141_143_26 and k141_919_22.
- Mercury charged 2 [extracellular space] ⇌ Mercury charged 2 [cytosol]. Mercury transport, no gene assigned.
- ATP [cytosol] + H2O [cytosol] + L-Histidine [extracellular space] → ADP [cytosol] + H+ [cytosol] + L-Histidine [cytosol] + Phosphate [cytosol]. L-histidine transport via ABC system (EC 3.6.3.21), encoded by k141_1123_3 or k141_1184_57 or k141_135_32 or k141_135_33 or k141_135_34 or k141_135_36 or k141_300_14 or k141_300_15.
- H+ [extracellular space] + L-Histidine [extracellular space] → H+ [cytosol] + L-Histidine [cytosol]. L histidine reversible transport via proton symport, encoded by k141_1510_24.
- 4-Amino-5-hydroxymethyl-2-methylpyrimidine [extracellular space] + ATP [cytosol] + H2O [cytosol] → 4-Amino-5-hydroxymethyl-2-methylpyrimidine [cytosol] + ADP [cytosol] + H+ [cytosol] + Phosphate [cytosol]. Hydroxymethl pyrimidine phosphate ABC transport, encoded by k141_607_42.
- 4-Hydroxyphenylacetate [extracellular space] + H+ [extracellular space] → 4-Hydroxyphenylacetate [cytosol] + H+ [cytosol]. Ydroxyphenylacetate transport in via proton symporter, encoded by k141_727_42.
- H+ [extracellular space] + Hydroquinone [extracellular space] ⇌ H+ [cytosol] + Hydroquinone [cytosol]. Hydroquinone transport inout via proton symport, no gene assigned.
- ATP [cytosol] + H2O [cytosol] + L-Isoleucine [extracellular space] → ADP [cytosol] + H+ [cytosol] + L-Isoleucine [cytosol] + Phosphate [cytosol]. L-isoleucine transport via ABC system, encoded by k141_1123_3 or k141_1184_57 or k141_300_14 or k141_300_15 or (k141_304_10 and k141_304_11 and k141_304_8 and k141_304_9).
- H+ [extracellular space] + L-Isoleucine [extracellular space] → H+ [cytosol] + L-Isoleucine [cytosol]. L isoleucine reversible transport via proton symport, encoded by k141_1704_15.
- ATP [cytosol] + H2O [cytosol] + Myo-Inositol [extracellular space] → ADP [cytosol] + H+ [cytosol] + Myo-Inositol [cytosol] + Phosphate [cytosol]. Inositol transport in via ABC transport, encoded by k141_97_55.
- H+ [extracellular space] + Myo-Inositol [extracellular space] → H+ [cytosol] + Myo-Inositol [cytosol]. Inositol transport in via proton symport, encoded by k141_1584_33 or k141_1715_66 or k141_741_17.
- H+ [extracellular space] + Inosine [extracellular space] → H+ [cytosol] + Inosine [cytosol]. Inosine transport in via proton symport, encoded by k141_1135_18.
- ATP [cytosol] + H2O [cytosol] + Isethionate [extracellular space] → ADP [cytosol] + H+ [cytosol] + Isethionate [cytosol] + Phosphate [cytosol]. Isethionate transport via ABC system, encoded by k141_143_26 and k141_919_22.
- ATP [cytosol] + H2O [cytosol] + Lactose [extracellular space] → ADP [cytosol] + H+ [cytosol] + Lactose [cytosol] + Phosphate [cytosol]. Lactose transport via ABC system (import), encoded by (k141_1218_1 and k141_472_1) or (k141_304_14 and k141_900_3) or (k141_206_2 and k141_315_3 and k141_97_35).
- L-Cysteate [extracellular space] + ATP [cytosol] + H2O [cytosol] → L-Cysteate [cytosol] + ADP [cytosol] + H+ [cytosol] + Phosphate [cytosol]. Cysteate transport via ABC system, encoded by k141_143_26 and k141_919_22.
- ATP [cytosol] + H2O [cytosol] + L-Leucine [extracellular space] → ADP [cytosol] + H+ [cytosol] + L-Leucine [cytosol] + Phosphate [cytosol]. L-leucine transport via ABC system, encoded by k141_1123_3 or k141_1184_57 or k141_300_14 or k141_300_15 or (k141_304_10 and k141_304_11 and k141_304_8 and k141_304_9).
- L-Leucine [periplasm] + Sodium [periplasm] ⇌ L-Leucine [cytosol] + Sodium [cytosol]. L-leucine transport in via sodium symport, encoded by k141_1704_15.
- H+ [extracellular space] + L-Leucine [extracellular space] → H+ [cytosol] + L-Leucine [cytosol]. L leucine reversible transport via proton symport, encoded by k141_1704_15.
- H+ [extracellular space] + Lipoate [extracellular space] → H+ [cytosol] + Lipoate [cytosol]. Lipoate transport via proton symport, encoded by k141_563_26.
- ATP [cytosol] + H2O [cytosol] + Laminaribiose [extracellular space] → ADP [cytosol] + H+ [cytosol] + Laminaribiose [cytosol] + Phosphate [cytosol]. Laminoribiose transport via ABC-transporter, encoded by (k141_206_2 and k141_315_3 and k141_97_35) or (k141_327_10 and k141_327_8 and k141_327_9).

Subsystem: Transport